One subsystem of bin13.mdl (vicru93/Community-scale-metabolic-modelling-in-AD), a genome-scale metabolic model of an organism or community that the file does not name: 14 reactions and 17 genes.
The model file names no subsystems; reactions are grouped by the subsystem or pathway that their identifiers have in BiGG, VMH, KEGG or MetaCyc, so a group may be only a fragment of its pathway.

1. acetyl-CoA:L-serine O-acetyltransferase, EC 2.3.1.30
   Acetyl-CoA + L-Serine -> CoA + O-Acetyl-L-serine  (cytosol)
   Genes: bin13_SPAdes_re-assembly_contigs.fa_assembly.RAST.CDS.766_mRNA and bin13_SPAdes_re-assembly_contigs.fa_assembly.RAST.CDS.766
   Rhea 24563; KEGG R00586; MetaNetX MNXR104275

2. O3-acetyl-L-serine:hydrogen-sulfide 2-amino-2-carboxyethyltransferase, EC 2.5.1.65, 2.5.1.47
   H2S + O-Acetyl-L-serine -> Acetate + L-Cysteine  (cytosol)
   Genes: bin13_SPAdes_re-assembly_contigs.fa_assembly.RAST.CDS.767_mRNA and bin13_SPAdes_re-assembly_contigs.fa_assembly.RAST.CDS.767
   Rhea 14832; KEGG R00897; MetaNetX MNXR97007

3. L-Cysteine hydrogen-sulfide-lyase (deaminating; pyruvate-forming), EC 4.4.1.8, 4.1.99.1, 4.4.1.1, 4.4.1.28
   H2O + L-Cysteine -> NH3 + Pyruvate + H+ + H2S  (cytosol)
   Rhea 24932, 24934; KEGG R00782; MetaNetX MNXR96994

4. 5-Methylthio-5-deoxy-D-ribose-1-phosphate ketol-isomerase, EC 5.3.1.23
   methylthioribose-1-phosphate <-> methylthioribulose-1-phosphate  (cytosol)
   Genes: bin13_SPAdes_re-assembly_contigs.fa_assembly.RAST.CDS.320 and bin13_SPAdes_re-assembly_contigs.fa_assembly.RAST.CDS.320_mRNA
   Rhea 19990, 19992; KEGG R04420; MetaNetX MNXR101759

5. (R)-2-hydroxyacid:NAD+ oxidoreductase, EC 1.1.1.272, 1.1.1.337
   NAD + (2R)-3-Sulfolactate <-> NADH + H+ + 3-Sulfopyruvate  (cytosol)
   Genes: bin13_SPAdes_re-assembly_contigs.fa_assembly.RAST.CDS.15_mRNA and bin13_SPAdes_re-assembly_contigs.fa_assembly.RAST.CDS.15
   Rhea 15536; KEGG R07136; MetaNetX MNXR110837

6. Methylthioadenosine methylthioribohydrolase, EC 3.2.2.16, 3.2.2.9
   H2O + 5-Methylthioadenosine <-> Adenine + 5-Methylthio-D-ribose  (cytosol)
   Genes: bin13_SPAdes_re-assembly_contigs.fa_assembly.RAST.CDS.22
   Rhea 13620, 13618; KEGG R01401; MetaNetX MNXR138642, MNXR101744

7. S-Adenosyl-L-homocysteine homocysteinylribohydrolase, EC 3.2.2.9
   H2O + S-Adenosyl-homocysteine <-> Adenine + S-Ribosylhomocysteine  (cytosol)
   Genes: bin13_SPAdes_re-assembly_contigs.fa_assembly.RAST.CDS.22
   Rhea 17808, 17806; KEGG R00194; MetaNetX MNXR95625

8. ATP:L-methionine S-adenosyltransferase, EC 2.5.1.6
   H2O + ATP + L-Methionine -> Phosphate + PPi + S-Adenosyl-L-methionine + H+  (cytosol)
   Genes: bin13_SPAdes_re-assembly_contigs.fa_assembly.RAST.CDS.1841 and bin13_SPAdes_re-assembly_contigs.fa_assembly.RAST.CDS.1841_mRNA
   Rhea 21081, 21083; KEGG R00177; MetaNetX MNXR101407

9. S-Adenosyl-L-methionine:L-homocysteine S-methyltransferase, EC 2.1.1.10
   S-Adenosyl-L-methionine + Homocysteine -> S-Adenosyl-homocysteine + L-Methionine + H+  (cytosol)
   Rhea 21823; KEGG R00650; MetaNetX MNXR138506, MNXR100577

10. S-Adenosyl-L-homocysteine hydrolase, EC 3.3.1.1
   H2O + S-Adenosyl-homocysteine -> Homocysteine + Adenosine  (cytosol)
   Genes: bin13_SPAdes_re-assembly_contigs.fa_assembly.RAST.CDS.323 and bin13_SPAdes_re-assembly_contigs.fa_assembly.RAST.CDS.323_mRNA
   Rhea 21711; KEGG R00192; MetaNetX MNXR138021, MNXR95492

11. L-methionine:oxidized-thioredoxin S-oxidoreductase, EC 1.8.4.13, 1.8.4.14
   H2O + L-Methionine + trdox <-> L-Methionine S-oxide + trdrd  (cytosol)
   Genes: bin13_SPAdes_re-assembly_contigs.fa_assembly.RAST.CDS.2233 and bin13_SPAdes_re-assembly_contigs.fa_assembly.RAST.CDS.2219_mRNA and bin13_SPAdes_re-assembly_contigs.fa_assembly.RAST.CDS.2219 and bin13_SPAdes_re-assembly_contigs.fa_assembly.RAST.CDS.2233_mRNA
   KEGG R02025; MetaNetX MNXR101484

12. 5-Methyltetrahydrofolate:L-homocysteine S-methyltransferase, EC 2.1.1.13
   L-Methionine + Tetrahydrofolate -> Homocysteine + 5-Methyltetrahydrofolate  (cytosol)
   Rhea 11175, 11173; KEGG R00946; MetaNetX MNXR139019, MNXR141853

13. S-adenosyl-L-methionine carboxy-lyase [(5-deoxy-5-adenosyl)(3-aminopropyl)methylsulfonium-forming], EC 4.1.1.50
   S-Adenosyl-L-methionine + H+ -> CO2 + S-Adenosylmethioninamine  (cytosol)
   Rhea 15984, 15982; KEGG R00178; MetaNetX MNXR95455

14. S-Adenosylmethioninamine:putrescine 3-aminopropyltransferase, EC 2.5.1.16
   S-Adenosylmethioninamine + Putrescine -> H+ + 5-Methylthioadenosine + Spermidine  (cytosol)
   Rhea 12724; KEGG R01920; MetaNetX MNXR95860

Subsystem: Cysteine and methionine metabolism